Ribosome biogenesis in eukaryotes - Enterobacter sp. JJBC
KEGG pathway entj03008
Organism: Enterobacter sp. JJBC (Prokaryotes > Bacteria > Enterobacteria > Enterobacter)
Projected from a reference pathway through KEGG orthologs, so not all of it need apply to this organism.
Only part of this genome's gene assignments is listed here.
Class: Genetic Information Processing > Translation

Genes:
- rnc (RY075_16970): ribonuclease III [K03685; EC 3.1.26.3]
- orn (RY075_02655): oligoribonuclease [K13288; EC 3.1.-.-]
